Pyruvate metabolism - Wolbachia endosymbiont of Listronotus oregonensis
KEGG pathway welo00620
Organism: Wolbachia endosymbiont of Listronotus oregonensis (Prokaryotes > Bacteria > Alphaproteobacteria > Wolbachia)
The steps and any description are KEGG's general ones. This genome's genes are matched to them by orthology.
Class: Metabolism > Carbohydrate metabolism

Pyruvate oxidation, pyruvate => acetyl-CoA (module M00307, complete in this genome)
1) Pyruvate + Thiamin diphosphate => 2-(alpha-Hydroxyethyl)thiamine diphosphate. Pyruvate + Thiamin diphosphate <=> 2-(alpha-Hydroxyethyl)thiamine diphosphate + CO2 (R00014, EC 1.2.4.1). Catalysed by pyruvate dehydrogenase E1 component subunit alpha: pdhA (NMD99_06960); pyruvate dehydrogenase E1 component subunit beta: NMD99_03335.
2) 2-(alpha-Hydroxyethyl)thiamine diphosphate + Enzyme N6-(lipoyl)lysine <=> [Dihydrolipoyllysine-residue acetyltransferase] S-acetyldihydrolipoyllysine + Thiamin diphosphate (R03270, EC 1.2.4.1). Catalysed by pyruvate dehydrogenase E1 component subunit alpha: pdhA; pyruvate dehydrogenase E1 component subunit beta: NMD99_03335.
3) [Dihydrolipoyllysine-residue acetyltransferase] S-acetyldihydrolipoyllysine <=> Acetyl-CoA + Enzyme N6-(dihydrolipoyl)lysine. Acetyl-CoA + Enzyme N6-(dihydrolipoyl)lysine <=> CoA + [Dihydrolipoyllysine-residue acetyltransferase] S-acetyldihydrolipoyllysine (R02569, EC 2.3.1.12). Catalysed by pyruvate dehydrogenase E2 component (dihydrolipoyllysine-residue acetyltransferase): NMD99_04455.
* Alternative to steps 1-3: Pyruvate => Acetyl-CoA. Pyruvate + CoA + NAD+ <=> Acetyl-CoA + CO2 + NADH + H+ (R00209, EC 1.2.1.104). Catalysed by pyruvate dehydrogenase E1 component subunit alpha: pdhA; pyruvate dehydrogenase E1 component subunit beta: NMD99_03335; dihydrolipoyl dehydrogenase: lpdA (NMD99_00345), lpdA (NMD99_03030); pyruvate dehydrogenase E2 component (dihydrolipoyllysine-residue acetyltransferase): NMD99_04455.
4) Enzyme N6-(dihydrolipoyl)lysine <=> Enzyme N6-(lipoyl)lysine. Enzyme N6-(dihydrolipoyl)lysine + NAD+ <=> Enzyme N6-(lipoyl)lysine + NADH + H+ (R07618, EC 1.8.1.4). Catalysed by dihydrolipoyl dehydrogenase: lpdA.

Further reactions
* Pyruvate <=> Phosphoenolpyruvate. ATP + Pyruvate + Orthophosphate <=> AMP + Phosphoenolpyruvate + Diphosphate (R00206, EC 2.7.9.1). Catalysed by pyruvate, orthophosphate dikinase: ppdK (NMD99_06915).
* Oxaloacetate <=> (S)-Malate. (S)-Malate + NAD+ <=> Oxaloacetate + NADH + H+ (R00342, EC 1.1.1.37). Catalysed by malate dehydrogenase: mdh (NMD99_06325).
* (S)-Malate <=> Fumarate. (S)-Malate <=> Fumarate + H2O (R01082, EC 4.2.1.2). Catalysed by fumarate hydratase, class II: fumC (NMD99_07355).

Modules complete in this genome
* Pyruvate oxidation, pyruvate => acetyl-CoA (M00307)
